One subsystem of Gut microbiome atlas model msp_1138, a genome-scale metabolic model of [Clostridium] sp. CAG:628 (metagenomic species pangenome msp_1138): 8 reactions.
The model file names no subsystems; reactions are grouped by the subsystem or pathway that their identifiers have in BiGG, VMH, KEGG or MetaCyc, so a group may be only a fragment of its pathway.

1. (R)-Mevalonate:NAD+ oxidoreductase (CoA-acetylating), EC 1.1.1.88
   2 NAD + CoA + Mevalonic acid <=> 2 NADH + 2 H+ + HMG-CoA  (cytosol)

2. ATP:(R)-5-phosphomevalonate phosphotransferase, EC 2.7.4.2
   ATP + 5-phosphomevalonate <=> ADP + 5-diphosphomevalonate  (cytosol)

3. ATP:(R)-5-diphosphomevalonate carboxy-lyase (dehydrating), EC 4.1.1.33
   ATP + 5-diphosphomevalonate => ADP + Phosphate + CO2 + Isopentenyldiphosphate  (cytosol)

4. Isopentenyl-diphosphate delta3-delta2-isomerase, EC 5.3.3.2
   Isopentenyldiphosphate <=> DMAPP  (cytosol)

5. Dimethylallyl-diphosphate:isopentenyl-diphosphate, EC 2.5.1.1, 2.5.1.10, 2.5.1.29
   Isopentenyldiphosphate + DMAPP => PPi + Geranyldiphosphate  (cytosol)

6. Geranyl-diphosphate:isopentenyl-diphosphate geranyltrans-transferase, EC 2.5.1.1, 2.5.1.10, 2.5.1.29
   Isopentenyldiphosphate + Geranyldiphosphate => PPi + Farnesyldiphosphate  (cytosol)

7. Hexaprenyl-pyrophosphate-synthase, EC 2.5.1.83
   3 Isopentenyldiphosphate + Farnesyldiphosphate => 3 PPi + all-trans-Hexaprenyl diphosphate  (cytosol)

8. di-trans,poly-cis-Decaprenyl-diphosphate:isopentenyl-diphosphate, EC 2.5.1.31
   7 Isopentenyldiphosphate + trans,trans,cis-Geranylgeranyl diphosphate => 7 PPi + Bactoprenyl diphosphate  (cytosol)

Subsystem: Terpenoid backbone biosynthesis